One subsystem of output_orthofinder_from_UTI89 (PaulineGHG/aucomana), a genome-scale metabolic model of an organism or community that the file does not name: 3 reactions and 4 genes.

reaction | equation | compartment | EC | gene rule | PMID
decarboxylating glycine dehydrogenase | glycine + H+ + a [glycine-cleavage complex H protein] N6-[(R)-lipoyl]-L-lysine <-> a [glycine-cleavage complex H protein] N6-aminomethyldihydrolipoyl-L-lysine + CO2 | cytosol | - | (ECIAI1_3022) or (ECIAI1_3023) | -
Aminomethyltransferase | a [glycine-cleavage complex H protein] N6-aminomethyldihydrolipoyl-L-lysine + a tetrahydrofolate <-> a [glycine-cleavage complex H protein] N6-dihydrolipoyl-L-lysine + a 5,10-methylenetetrahydrofolate + ammonium | cytosol | - | (ECIAI1_3022) or (ECIAI1_3023) or (ECIAI1_3024) | -
dihydrolipoamide dehydrogenase | a [glycine-cleavage complex H protein] N6-dihydrolipoyl-L-lysine + NAD+ <-> a [glycine-cleavage complex H protein] N6-[(R)-lipoyl]-L-lysine + NADH + H+ | cytosol | - | (ECIAI1_3022) or (ECIAI1_3023) or (ECIAI1_0114) | -

Subsystem: glycine cleavage